# Fatty acid biosynthesis - Enterobacter cloacae ECNIH2
KEGG pathway ecle00061
Organism: Enterobacter cloacae ECNIH2 (Prokaryotes > Bacteria > Enterobacteria > Enterobacter)
Genes are placed on KEGG's reference pathway by orthology. The organism may not use every step.
Class: Metabolism > Lipid metabolism

[Fatty acid biosynthesis, elongation (module M00083, complete in this genome)]
1. Acetyl-[acyl-carrier protein] + Malonyl-[acyl-carrier protein] => Acetoacetyl-[acp]. Acetyl-[acyl-carrier protein] + Malonyl-[acyl-carrier protein] <=> Acetoacetyl-[acp] + CO2 + Acyl-carrier protein (R04355, EC 2.3.1.179, 2.3.1.41). Catalysed by 3-oxoacyl-[acyl-carrier-protein] synthase I: ECNIH2_22100, ECNIH2_16215; 3-oxoacyl-[acyl-carrier-protein] synthase II: ECNIH2_22115, ECNIH2_09205.
2. Acetoacetyl-[acp] <=> (3R)-3-Hydroxybutanoyl-[acyl-carrier protein]. (3R)-3-Hydroxybutanoyl-[acyl-carrier protein] + NADP+ <=> Acetoacetyl-[acp] + NADPH + H+ (R04533, EC 1.1.1.100). Catalysed by 3-oxoacyl-[acyl-carrier protein] reductase: fabG (ECNIH2_22110), fabG (ECNIH2_09195), ECNIH2_06725.
3. (3R)-3-Hydroxybutanoyl-[acyl-carrier protein] <=> But-2-enoyl-[acyl-carrier protein]. (3R)-3-Hydroxybutanoyl-[acyl-carrier protein] <=> But-2-enoyl-[acyl-carrier protein] + H2O (R04428, EC 4.2.1.59). Catalysed by 3-hydroxyacyl-[acyl-carrier protein] dehydratase / trans-2-decenoyl-[acyl-carrier protein] isomerase: ECNIH2_08600; 3-hydroxyacyl-[acyl-carrier-protein] dehydratase: ECNIH2_05050.
4. But-2-enoyl-[acyl-carrier protein] <=> Butyryl-[acp]. Butyryl-[acp] + NAD+ <=> But-2-enoyl-[acyl-carrier protein] + NADH + H+ (R04429, EC 1.3.1.9). Catalysed by enoyl-[acyl-carrier protein] reductase I: ECNIH2_12385. Alternatively: Butyryl-[acp] + NADP+ <=> But-2-enoyl-[acyl-carrier protein] + NADPH + H+ (R04430, EC 1.3.1.10). Catalysed by enoyl-[acyl-carrier protein] reductase I: ECNIH2_12385.
5. Butyryl-[acp] + Malonyl-[acyl-carrier protein] => 3-Oxohexanoyl-[acp]. Butyryl-[acp] + Malonyl-[acyl-carrier protein] <=> 3-Oxohexanoyl-[acp] + CO2 + Acyl-carrier protein (R04952, EC 2.3.1.179, 2.3.1.41). Catalysed by 3-oxoacyl-[acyl-carrier-protein] synthase I: ECNIH2_22100, ECNIH2_16215; 3-oxoacyl-[acyl-carrier-protein] synthase II: ECNIH2_22115, ECNIH2_09205.
6. 3-Oxohexanoyl-[acp] <=> (3R)-3-Hydroxyhexanoyl-[acyl-carrier protein]. (3R)-3-Hydroxyhexanoyl-[acyl-carrier protein] + NADP+ <=> 3-Oxohexanoyl-[acp] + NADPH + H+ (R04953, EC 1.1.1.100). Catalysed by 3-oxoacyl-[acyl-carrier protein] reductase: fabG, ECNIH2_06725.
7. (3R)-3-Hydroxyhexanoyl-[acyl-carrier protein] <=> trans-Hex-2-enoyl-[acp]. (3R)-3-Hydroxyhexanoyl-[acyl-carrier protein] <=> trans-Hex-2-enoyl-[acp] + H2O (R04954, EC 4.2.1.59). Catalysed by 3-hydroxyacyl-[acyl-carrier protein] dehydratase / trans-2-decenoyl-[acyl-carrier protein] isomerase: ECNIH2_08600; 3-hydroxyacyl-[acyl-carrier-protein] dehydratase: ECNIH2_05050.
8. trans-Hex-2-enoyl-[acp] <=> Hexanoyl-[acp]. Hexanoyl-[acp] + NAD+ <=> trans-Hex-2-enoyl-[acp] + NADH + H+ (R04955, EC 1.3.1.9). Catalysed by enoyl-[acyl-carrier protein] reductase I: ECNIH2_12385. Alternatively: Hexanoyl-[acp] + NADP+ <=> trans-Hex-2-enoyl-[acp] + NADPH + H+ (R04956, EC 1.3.1.10). Catalysed by enoyl-[acyl-carrier protein] reductase I: ECNIH2_12385.
9. Hexanoyl-[acp] + Malonyl-[acyl-carrier protein] => 3-Oxooctanoyl-[acp]. Hexanoyl-[acp] + Malonyl-[acyl-carrier protein] <=> 3-Oxooctanoyl-[acp] + CO2 + Acyl-carrier protein (R04957, EC 2.3.1.179, 2.3.1.41). Catalysed by 3-oxoacyl-[acyl-carrier-protein] synthase I: ECNIH2_22100, ECNIH2_16215; 3-oxoacyl-[acyl-carrier-protein] synthase II: ECNIH2_22115, ECNIH2_09205.
10. 3-Oxooctanoyl-[acp] <=> (3R)-3-Hydroxyoctanoyl-[acyl-carrier protein]. (3R)-3-Hydroxyoctanoyl-[acyl-carrier protein] + NADP+ <=> 3-Oxooctanoyl-[acp] + NADPH + H+ (R04536, EC 1.1.1.100). Catalysed by 3-oxoacyl-[acyl-carrier protein] reductase: fabG, ECNIH2_06725.
11. (3R)-3-Hydroxyoctanoyl-[acyl-carrier protein] <=> trans-Oct-2-enoyl-[acp]. (3R)-3-Hydroxyoctanoyl-[acyl-carrier protein] <=> trans-Oct-2-enoyl-[acp] + H2O (R04537, EC 4.2.1.59). Catalysed by 3-hydroxyacyl-[acyl-carrier protein] dehydratase / trans-2-decenoyl-[acyl-carrier protein] isomerase: ECNIH2_08600; 3-hydroxyacyl-[acyl-carrier-protein] dehydratase: ECNIH2_05050.
12. trans-Oct-2-enoyl-[acp] <=> Octanoyl-[acp]. Octanoyl-[acp] + NAD+ <=> trans-Oct-2-enoyl-[acp] + NADH + H+ (R04958, EC 1.3.1.9). Catalysed by enoyl-[acyl-carrier protein] reductase I: ECNIH2_12385. Alternatively: Octanoyl-[acp] + NADP+ <=> trans-Oct-2-enoyl-[acp] + NADPH + H+ (R04959, EC 1.3.1.10). Catalysed by enoyl-[acyl-carrier protein] reductase I: ECNIH2_12385.
13. Octanoyl-[acp] + Malonyl-[acyl-carrier protein] => 3-Oxodecanoyl-[acp]. Octanoyl-[acp] + Malonyl-[acyl-carrier protein] <=> 3-Oxodecanoyl-[acp] + CO2 + Acyl-carrier protein (R04960, EC 2.3.1.179, 2.3.1.41). Catalysed by 3-oxoacyl-[acyl-carrier-protein] synthase I: ECNIH2_22100, ECNIH2_16215; 3-oxoacyl-[acyl-carrier-protein] synthase II: ECNIH2_22115, ECNIH2_09205.
14. 3-Oxodecanoyl-[acp] <=> (3R)-3-Hydroxydecanoyl-[acyl-carrier protein]. (3R)-3-Hydroxydecanoyl-[acyl-carrier protein] + NADP+ <=> 3-Oxodecanoyl-[acp] + NADPH (R04534, EC 1.1.1.100). Catalysed by 3-oxoacyl-[acyl-carrier protein] reductase: fabG, ECNIH2_06725.
15. (3R)-3-Hydroxydecanoyl-[acyl-carrier protein] <=> trans-Dec-2-enoyl-[acp]. (3R)-3-Hydroxydecanoyl-[acyl-carrier protein] <=> trans-Dec-2-enoyl-[acp] + H2O (R04535, EC 4.2.1.59). Catalysed by 3-hydroxyacyl-[acyl-carrier protein] dehydratase / trans-2-decenoyl-[acyl-carrier protein] isomerase: ECNIH2_08600; 3-hydroxyacyl-[acyl-carrier-protein] dehydratase: ECNIH2_05050.
16. trans-Dec-2-enoyl-[acp] <=> Decanoyl-[acp]. Decanoyl-[acp] + NAD+ <=> trans-Dec-2-enoyl-[acp] + NADH + H+ (R04961, EC 1.3.1.9). Catalysed by enoyl-[acyl-carrier protein] reductase I: ECNIH2_12385. Alternatively: Decanoyl-[acp] + NADP+ <=> trans-Dec-2-enoyl-[acp] + NADPH + H+ (R04962, EC 1.3.1.10). Catalysed by enoyl-[acyl-carrier protein] reductase I: ECNIH2_12385.
17. Decanoyl-[acp] + Malonyl-[acyl-carrier protein] => 3-Oxododecanoyl-[acp]. Decanoyl-[acp] + Malonyl-[acyl-carrier protein] <=> 3-Oxododecanoyl-[acp] + CO2 + Acyl-carrier protein (R04963, EC 2.3.1.179, 2.3.1.41). Catalysed by 3-oxoacyl-[acyl-carrier-protein] synthase I: ECNIH2_22100, ECNIH2_16215; 3-oxoacyl-[acyl-carrier-protein] synthase II: ECNIH2_22115, ECNIH2_09205.
18. 3-Oxododecanoyl-[acp] <=> (3R)-3-Hydroxydodecanoyl-[acyl-carrier protein]. (3R)-3-Hydroxydodecanoyl-[acyl-carrier protein] + NADP+ <=> 3-Oxododecanoyl-[acp] + NADPH + H+ (R04964, EC 1.1.1.100). Catalysed by 3-oxoacyl-[acyl-carrier protein] reductase: fabG, ECNIH2_06725.
19. (3R)-3-Hydroxydodecanoyl-[acyl-carrier protein] <=> trans-Dodec-2-enoyl-[acp]. (3R)-3-Hydroxydodecanoyl-[acyl-carrier protein] <=> trans-Dodec-2-enoyl-[acp] + H2O (R04965, EC 4.2.1.59). Catalysed by 3-hydroxyacyl-[acyl-carrier protein] dehydratase / trans-2-decenoyl-[acyl-carrier protein] isomerase: ECNIH2_08600; 3-hydroxyacyl-[acyl-carrier-protein] dehydratase: ECNIH2_05050.
20. trans-Dodec-2-enoyl-[acp] <=> Dodecanoyl-[acyl-carrier protein]. Dodecanoyl-[acyl-carrier protein] + NAD+ <=> trans-Dodec-2-enoyl-[acp] + NADH + H+ (R04724, EC 1.3.1.9). Catalysed by enoyl-[acyl-carrier protein] reductase I: ECNIH2_12385. Alternatively: Dodecanoyl-[acyl-carrier protein] + NADP+ <=> trans-Dodec-2-enoyl-[acp] + NADPH + H+ (R04725, EC 1.3.1.10). Catalysed by enoyl-[acyl-carrier protein] reductase I: ECNIH2_12385.
21. Dodecanoyl-[acyl-carrier protein] + Malonyl-[acyl-carrier protein] => 3-Oxotetradecanoyl-[acp]. Dodecanoyl-[acyl-carrier protein] + Malonyl-[acyl-carrier protein] <=> 3-Oxotetradecanoyl-[acp] + CO2 + Acyl-carrier protein (R04726, EC 2.3.1.179, 2.3.1.41). Catalysed by 3-oxoacyl-[acyl-carrier-protein] synthase I: ECNIH2_22100, ECNIH2_16215; 3-oxoacyl-[acyl-carrier-protein] synthase II: ECNIH2_22115, ECNIH2_09205.
22. 3-Oxotetradecanoyl-[acp] <=> (3R)-3-Hydroxytetradecanoyl-[acyl-carrier protein]. (3R)-3-Hydroxytetradecanoyl-[acyl-carrier protein] + NADP+ <=> 3-Oxotetradecanoyl-[acp] + NADPH + H+ (R04566, EC 1.1.1.100). Catalysed by 3-oxoacyl-[acyl-carrier protein] reductase: fabG, ECNIH2_06725.
23. (3R)-3-Hydroxytetradecanoyl-[acyl-carrier protein] <=> trans-Tetradec-2-enoyl-[acp]. (3R)-3-Hydroxytetradecanoyl-[acyl-carrier protein] <=> trans-Tetradec-2-enoyl-[acp] + H2O (R04568, EC 4.2.1.59). Catalysed by 3-hydroxyacyl-[acyl-carrier protein] dehydratase / trans-2-decenoyl-[acyl-carrier protein] isomerase: ECNIH2_08600; 3-hydroxyacyl-[acyl-carrier-protein] dehydratase: ECNIH2_05050.
24. trans-Tetradec-2-enoyl-[acp] <=> Tetradecanoyl-[acp]. Tetradecanoyl-[acp] + NAD+ <=> trans-Tetradec-2-enoyl-[acp] + NADH + H+ (R04966, EC 1.3.1.9). Catalysed by enoyl-[acyl-carrier protein] reductase I: ECNIH2_12385. Alternatively: Tetradecanoyl-[acp] + NADP+ <=> trans-Tetradec-2-enoyl-[acp] + NADPH + H+ (R04967, EC 1.3.1.10). Catalysed by enoyl-[acyl-carrier protein] reductase I: ECNIH2_12385.
25. Tetradecanoyl-[acp] + Malonyl-[acyl-carrier protein] => 3-Oxohexadecanoyl-[acp]. Tetradecanoyl-[acp] + Malonyl-[acyl-carrier protein] <=> 3-Oxohexadecanoyl-[acp] + CO2 + Acyl-carrier protein (R04968, EC 2.3.1.179, 2.3.1.41). Catalysed by 3-oxoacyl-[acyl-carrier-protein] synthase I: ECNIH2_22100, ECNIH2_16215; 3-oxoacyl-[acyl-carrier-protein] synthase II: ECNIH2_22115, ECNIH2_09205.
26. 3-Oxohexadecanoyl-[acp] <=> (3R)-3-Hydroxypalmitoyl-[acyl-carrier protein]. (3R)-3-Hydroxypalmitoyl-[acyl-carrier protein] + NADP+ <=> 3-Oxohexadecanoyl-[acp] + NADPH + H+ (R04543, EC 1.1.1.100). Catalysed by 3-oxoacyl-[acyl-carrier protein] reductase: fabG, ECNIH2_06725.
27. (3R)-3-Hydroxypalmitoyl-[acyl-carrier protein] <=> trans-Hexadec-2-enoyl-[acp]. (3R)-3-Hydroxypalmitoyl-[acyl-carrier protein] <=> trans-Hexadec-2-enoyl-[acp] + H2O (R04544, EC 4.2.1.59). Catalysed by 3-hydroxyacyl-[acyl-carrier protein] dehydratase / trans-2-decenoyl-[acyl-carrier protein] isomerase: ECNIH2_08600; 3-hydroxyacyl-[acyl-carrier-protein] dehydratase: ECNIH2_05050.
28. trans-Hexadec-2-enoyl-[acp] <=> Hexadecanoyl-[acp]. Hexadecanoyl-[acp] + NAD+ <=> trans-Hexadec-2-enoyl-[acp] + NADH + H+ (R04969, EC 1.3.1.9). Catalysed by enoyl-[acyl-carrier protein] reductase I: ECNIH2_12385. Alternatively: Hexadecanoyl-[acp] + NADP+ <=> trans-Hexadec-2-enoyl-[acp] + NADPH + H+ (R04970, EC 1.3.1.10). Catalysed by enoyl-[acyl-carrier protein] reductase I: ECNIH2_12385.

[Fatty acid biosynthesis, initiation (module M00082, complete in this genome)]
1. Acetyl-CoA <=> Malonyl-CoA. ATP + Acetyl-CoA + HCO3- <=> ADP + Orthophosphate + Malonyl-CoA (R00742, EC 6.4.1.2). Catalysed by acetyl-CoA carboxylase, biotin carboxylase subunit: ECNIH2_21100; acetyl-CoA carboxylase carboxyl transferase subunit alpha: ECNIH2_05075; acetyl-CoA carboxylase carboxyl transferase subunit beta: ECNIH2_16180; acetyl-CoA carboxylase biotin carboxyl carrier protein: ECNIH2_21095.
2. Malonyl-CoA => Malonyl-[acyl-carrier protein]. Malonyl-CoA + Acyl-carrier protein <=> CoA + Malonyl-[acyl-carrier protein] (R01626, EC 2.3.1.39). Catalysed by [acyl-carrier-protein] S-malonyltransferase: ECNIH2_09190.
3. From the substrate of step 1: Acetyl-CoA => Acetyl-[acyl-carrier protein]. Reaction R01624. No gene is listed for this step.
4. Acetyl-[acyl-carrier protein] + Malonyl-[acyl-carrier protein] => Acetoacetyl-[acp]. Reaction R04355 (ECNIH2_22100, ECNIH2_16215, ECNIH2_22115, ECNIH2_09205), as in step 1 of module M00083.
- Alternative to steps 3-4: Acetyl-CoA + Malonyl-[acyl-carrier protein] => Acetoacetyl-[acp]. Acetyl-CoA + Malonyl-[acyl-carrier protein] <=> Acetoacetyl-[acp] + CoA + CO2 (R10707, EC 2.3.1.180). Catalysed by 3-oxoacyl-[acyl-carrier-protein] synthase III: ECNIH2_09185.

[Further reactions]
- Hexadecanoic acid => Palmitoyl-CoA. ATP + Hexadecanoic acid + CoA <=> AMP + Palmitoyl-CoA + Diphosphate (R01280, EC 6.2.1.3). Catalysed by long-chain-fatty-acid---CoA ligase: ECNIH2_13205.
- Acyl-[acyl-carrier protein] + Malonyl-[acyl-carrier protein] => 3-Oxoacyl-[acyl-carrier protein]. Acyl-[acyl-carrier protein] + Malonyl-[acyl-carrier protein] <=> 3-Oxoacyl-[acyl-carrier protein] + CO2 + Acyl-carrier protein (R02768, EC 2.3.1.179, 2.3.1.41). Catalysed by 3-oxoacyl-[acyl-carrier-protein] synthase I: ECNIH2_22100, ECNIH2_16215; 3-oxoacyl-[acyl-carrier-protein] synthase II: ECNIH2_22115, ECNIH2_09205.
- 3-Oxoacyl-[acyl-carrier protein] <=> (3R)-3-Hydroxyacyl-[acyl-carrier protein]. (3R)-3-Hydroxyacyl-[acyl-carrier protein] + NADP+ <=> 3-Oxoacyl-[acyl-carrier protein] + NADPH + H+ (R02767, EC 1.1.1.100). Catalysed by 3-oxoacyl-[acyl-carrier protein] reductase: fabG, ECNIH2_06725.
- (3R)-3-Hydroxyacyl-[acyl-carrier protein] <=> trans-2,3-Dehydroacyl-[acyl-carrier protein]. (3R)-3-Hydroxyacyl-[acyl-carrier protein] <=> trans-2,3-Dehydroacyl-[acyl-carrier protein] + H2O (R10208, EC 4.2.1.59). Catalysed by 3-hydroxyacyl-[acyl-carrier protein] dehydratase / trans-2-decenoyl-[acyl-carrier protein] isomerase: ECNIH2_08600; 3-hydroxyacyl-[acyl-carrier-protein] dehydratase: ECNIH2_05050.
- trans-2,3-Dehydroacyl-[acyl-carrier protein] <=> Acyl-[acyl-carrier protein]. Acyl-[acyl-carrier protein] + NAD+ <=> trans-2,3-Dehydroacyl-[acyl-carrier protein] + NADH + H+ (R01403, EC 1.3.1.9). Catalysed by enoyl-[acyl-carrier protein] reductase I: ECNIH2_12385.
- trans-2,3-Dehydroacyl-[acyl-carrier protein] <=> Acyl-[acyl-carrier protein]. Acyl-[acyl-carrier protein] + NADP+ <=> trans-2,3-Dehydroacyl-[acyl-carrier protein] + NADPH + H+ (R01404, EC 1.3.1.10). Catalysed by enoyl-[acyl-carrier protein] reductase I: ECNIH2_12385.
- Hexadecanoyl-[acp] + Malonyl-[acyl-carrier protein] => 3-Oxostearoyl-[acp]. Hexadecanoyl-[acp] + Malonyl-[acyl-carrier protein] <=> 3-Oxostearoyl-[acp] + Acyl-carrier protein + CO2 (R07762, EC 2.3.1.179, 2.3.1.41). Catalysed by 3-oxoacyl-[acyl-carrier-protein] synthase I: ECNIH2_22100, ECNIH2_16215; 3-oxoacyl-[acyl-carrier-protein] synthase II: ECNIH2_22115, ECNIH2_09205.
- 3-Oxostearoyl-[acp] <=> (3R)-3-Hydroxyoctadecanoyl-[acyl-carrier protein]. 3-Oxostearoyl-[acp] + NADPH + H+ <=> (3R)-3-Hydroxyoctadecanoyl-[acyl-carrier protein] + NADP+ (R07763, EC 1.1.1.100). Catalysed by 3-oxoacyl-[acyl-carrier protein] reductase: fabG, ECNIH2_06725.
- (3R)-3-Hydroxyoctadecanoyl-[acyl-carrier protein] <=> (2E)-Octadecenoyl-[acp]. (3R)-3-Hydroxyoctadecanoyl-[acyl-carrier protein] <=> (2E)-Octadecenoyl-[acp] + H2O (R07764, EC 2.3.1.-, 4.2.1.-). Catalysed by 3-hydroxyacyl-[acyl-carrier-protein] dehydratase: ECNIH2_05050.
- (2E)-Octadecenoyl-[acp] <=> Octadecanoyl-[acyl-carrier protein]. (2E)-Octadecenoyl-[acp] + NADH + H+ <=> Octadecanoyl-[acyl-carrier protein] + NAD+ (R07765, EC 1.3.1.9). Catalysed by enoyl-[acyl-carrier protein] reductase I: ECNIH2_12385.
- trans-Dec-2-enoyl-[acp] <=> cis-Dec-3-enoyl-[acp] (R07639, EC 5.3.3.14). Catalysed by 3-hydroxyacyl-[acyl-carrier protein] dehydratase / trans-2-decenoyl-[acyl-carrier protein] isomerase: ECNIH2_08600.
- Long-chain fatty acid => Long-chain acyl-CoA. ATP + Long-chain fatty acid + CoA <=> AMP + Diphosphate + Long-chain acyl-CoA (R00390, EC 6.2.1.3). Catalysed by long-chain-fatty-acid---CoA ligase: ECNIH2_13205.

[Other genes on the map]
- ECNIH2_22050: acyl carrier protein [K02078]
- ECNIH2_22055: acyl carrier protein [K02078]
- ECNIH2_09200: acyl carrier protein [K02078]

[Modules complete in this genome]
- beta-Oxidation, acyl-CoA synthesis (M00086)
- Fatty acid biosynthesis, initiation (M00082)
- Fatty acid biosynthesis, elongation (M00083)
